Propanoate metabolism in Streptococcus pneumoniae serotype 1 (strain INV104)
Subsystem of Path2Models BMID000000142242, a genome-scale metabolic model of Streptococcus pneumoniae serotype 1 (strain INV104). It holds 5 reactions and 9 genes.
The model assigns no subsystems; reactions are grouped by the KEGG pathway of their KEGG reaction, so a group may be only a fragment of its pathway. Arrows are two-way because the pipeline did not curate directions.

reaction | equation | compartment | EC | gene rule | PMID
MNXR358_i: Acetyl-CoA:carbon-dioxide ligase (ADP-forming) | H(+) + malonyl-CoA(5-) + ADP + phosphate <-> acetyl-CoA(4-) + ATP + bicarbonate | intracellular | 6.4.1.2 | INV104_03650 or INV104_03670 or INV104_03680 or INV104_03690 | -
MNXR4375_i: ATP:propanoate phosphotransferase | ATP + propionate <-> propanoyl phosphate + ADP | intracellular | 2.7.2.1, 2.7.2.15 | INV104_17610 | -
MNXR4501_i: propanoyl-CoA:phosphate propanoyltransferase | CoA + propanoyl phosphate <-> propionyl-CoA(4-) + phosphate | intracellular | 2.3.1.8, 2.3.1.n10 | INV104_09520 | -
MNXR3938_i: propanoyl-CoA:formate C-propanoyltransferase | formate + propionyl-CoA(4-) <-> CoA + 2-oxobutanoate | intracellular | 2.3.1.54 | INV104_02120 or INV104_03960 | -
MNXR96_i: 2-Hydroxybutyrate:NAD+ oxidoreductase | H(+) + NADH(2-) + 2-oxobutanoate <-> 2-hydroxybutyrate + NAD(+) | intracellular | 1.1.1.27 | INV104_10480 | -

Genes: INV104_03650, INV104_03670, INV104_03680, INV104_03690, INV104_09520, INV104_02120, INV104_03960, INV104_17610, INV104_10480